Cardiolipin Biosynthesis CL(14:1(11Z)/14:1(9Z)/16:1(9Z)/24:1(9Z)) (PW009618)

Organism: Saccharomyces cerevisiae S288C
Source: YMDB

Proteins
Probable 1-acyl-sn-glycerol-3-phosphate acyltransferase (SLC1, YDL052C, P33333); Glycerol-3-phosphate O-acyltransferase 1 (GPT1, YBL011W, P32784); Glycerol-3-phosphate O-acyltransferase 2 (GPT2, YKR067W, P36148); Lysophospholipid acyltransferase (ALE1, YOR175C, Q08548); CDP-diacylglycerol--glycerol-3-phosphate 3-phosphatidyltransferase (PGS1, YCL004W, P25578); Phosphatidate cytidylyltransferase (CDS1, YBR029C, P38221); Cardiolipin synthase (CRD1, YDL142C, Q07560); Lipase 5 (TGL5, YOR081C, Q12043); Lipase 4 (TGL4, YKR089C, P36165); Phosphatidylglycerophosphatase GEP4, mitochondrial (GEP4, YHR100C, P38812); Taz1p (N1NWI7); Cld1p (N1P9W4); Mitochondrial distribution and morphology protein 35 (MDM35, YKL053C-A, O60200); Mitochondrial distribution and morphology protein 10 (MDM10, YAL010C, P18409); Maintenance of mitochondrial morphology protein 1 (MMM1, YLL006W, P41800); Mitochondrial distribution and morphology protein 34 (MDM34, YGL219C, P53083); Phosphatidate cytidylyltransferase, mitochondrial (TAM41, YGR046W, P53230); Protein UPS1, mitochondrial (UPS1, YLR193C, Q05776); Lysophosphatidic acid:oleoyl-CoA acyltransferase 1 (LOA1, YPR139C, Q06508); Mitochondrial distribution and morphology protein 12 (MDM12, YOL009C, Q92328)

Metabolites
Coenzyme A; Glycerol 3-phosphate; Pyrophosphate; LPA(16:0/0:0); Cytidine triphosphate; Palmityl-CoA; Dihydroxyacetone phosphate; Cytidine monophosphate; NADPH; NADP; hexadec-2-enoyl-CoA; palmitoyl-CoA; hydron; water; phosphate; PA(16:0/16:1(9Z)); CL(14:1(11Z)/14:1(9Z)/16:1(9Z)/24:1(9Z)); 1-MLCL(0:0/16:0/16:0/16:0); 2-MLCL(16:0/16:0/16:0/0:0); CDP-DG(14:1(11Z)/14:1(9Z)); CDP-DG(16:1(9Z)/24:1(9Z)); PA(14:1(11Z)/14:1(9Z)); PGP(16:0/16:0); PG(16:0/16:0); Glycerone phosphate

Reactions of these enzymes among the pathway's metabolites
1. PA(14:1(11Z)/14:1(9Z)) + Hydrogen Ion + Cytidine triphosphate => Pyrophosphate + CDP-DG(14:1(11Z)/14:1(9Z)); enzyme: Phosphatidate cytidylyltransferase (CDS1), Phosphatidate cytidylyltransferase, mitochondrial (TAM41)
2. CDP-DG(14:1(11Z)/14:1(9Z)) + Glycerol 3-phosphate => PGP(16:0/16:0) + Hydrogen Ion + Cytidine monophosphate; enzyme: CDP-diacylglycerol--glycerol-3-phosphate 3-phosphatidyltransferase (PGS1)
3. PGP(16:0/16:0) + water => phosphate + PG(16:0/16:0); enzyme: Phosphatidylglycerophosphatase GEP4, mitochondrial (GEP4)
4. PG(16:0/16:0) + CDP-DG(16:1(9Z)/24:1(9Z)) => Cytidine monophosphate + Hydrogen Ion + CL(14:1(11Z)/14:1(9Z)/16:1(9Z)/24:1(9Z)); enzyme: Cardiolipin synthase (CRD1)
5. CL(14:1(11Z)/14:1(9Z)/16:1(9Z)/24:1(9Z)) => 1-MLCL(0:0/16:0/16:0/16:0); enzyme: Cld1p (N1P9W4)
6. 2-MLCL(16:0/16:0/16:0/0:0) => CL(14:1(11Z)/14:1(9Z)/16:1(9Z)/24:1(9Z)); enzyme: Taz1p (N1NWI7)